A KEGG organism pathway
Organism: Aeromonas hydrophila pc104A (Prokaryotes > Bacteria > other Gammaproteobacteria > Aeromonas) (part 2 of 2)
Genes are placed on KEGG's reference pathway by orthology. The organism may not use every step.

## Reaction sequence 10
3. N-Carbamoyl-L-aspartate => (S)-Dihydroorotate. (S)-Dihydroorotate + H2O <=> N-Carbamoyl-L-aspartate (R01993, EC 3.5.2.3). Catalysed by dihydroorotase: V429_14325, V429_21635.
4. (S)-Dihydroorotate => Orotate. (S)-Dihydroorotate + Quinone <=> Orotate + Hydroquinone (R01868, EC 1.3.5.2). Catalysed by dihydroorotate dehydrogenase: V429_11865.
5. Orotate + 5-Phospho-alpha-D-ribose 1-diphosphate => Orotidine 5'-phosphate. Orotidine 5'-phosphate + Diphosphate <=> Orotate + 5-Phospho-alpha-D-ribose 1-diphosphate (R01870, EC 2.4.2.10). Catalysed by orotate phosphoribosyltransferase: pyrE (V429_23020).
6. Orotidine 5'-phosphate => UMP. Orotidine 5'-phosphate <=> UMP + CO2 (R00965, EC 4.1.1.23). Catalysed by orotidine-5'-phosphate decarboxylase: V429_10230.

## Reaction sequence 11
1. UMP <=> UDP. ATP + UMP <=> ADP + UDP (R00158, EC 2.7.4.22). Catalysed by uridylate kinase: V429_06480.
2. UDP <=> UTP. ATP + UDP <=> ADP + UTP (R00156, EC 2.7.4.6). Catalysed by nucleoside-diphosphate kinase: V429_09945.
3. UTP => CTP. ATP + UTP + Ammonia <=> ADP + Orthophosphate + CTP (R00571, EC 6.3.4.2). Catalysed by CTP synthase: pyrG (V429_04365). Alternatively: ATP + UTP + L-Glutamine + H2O <=> ADP + Orthophosphate + CTP + L-Glutamate (R00573, EC 6.3.4.2). Catalysed by CTP synthase: pyrG.
4. CTP <=> CDP. ATP + CDP <=> ADP + CTP (R00570, EC 2.7.4.6). Catalysed by nucleoside-diphosphate kinase: V429_09945.

## Reaction sequence 12
1. L-Aspartate => Iminoaspartate. L-Aspartate + Oxygen <=> Iminoaspartate + Hydrogen peroxide (R00481, EC 1.4.3.16). Catalysed by L-aspartate oxidase: V429_04230.
2. Iminoaspartate => Quinolinate. Quinolinate + 2 H2O + Orthophosphate <=> Iminoaspartate + Glycerone phosphate (R04292, EC 2.5.1.72). Catalysed by quinolinate synthase: V429_19920.
3. Quinolinate => Nicotinate D-ribonucleotide. Nicotinate D-ribonucleotide + Diphosphate + CO2 <=> Quinolinate + 5-Phospho-alpha-D-ribose 1-diphosphate (R03348, EC 2.4.2.19). Catalysed by nicotinate-nucleotide pyrophosphorylase (carboxylating): V429_21395.
4. Nicotinate D-ribonucleotide => Deamino-NAD+. ATP + Nicotinate D-ribonucleotide <=> Diphosphate + Deamino-NAD+ (R03005, EC 2.7.7.18). Catalysed by nicotinate-nucleotide adenylyltransferase: V429_18090.
5. Deamino-NAD+ => NAD+. ATP + Deamino-NAD+ + L-Glutamine + H2O <=> AMP + Diphosphate + NAD+ + L-Glutamate (R00257, EC 6.3.5.1). Catalysed by NAD+ synthase (glutamine-hydrolysing): V429_03730.

## Reaction sequence 13
1. Pantothenate => D-4'-Phosphopantothenate. ATP + Pantothenate <=> ADP + D-4'-Phosphopantothenate (R03018, EC 2.7.1.33). Catalysed by type I pantothenate kinase: V429_22275.
2. D-4'-Phosphopantothenate => (R)-4'-Phosphopantothenoyl-L-cysteine. CTP + D-4'-Phosphopantothenate + L-Cysteine <=> CMP + Diphosphate + (R)-4'-Phosphopantothenoyl-L-cysteine (R04231, EC 6.3.2.5). Catalysed by phosphopantothenoylcysteine decarboxylase / phosphopantothenate---cysteine ligase: V429_00895.
3. (R)-4'-Phosphopantothenoyl-L-cysteine => Pantetheine 4'-phosphate. (R)-4'-Phosphopantothenoyl-L-cysteine <=> Pantetheine 4'-phosphate + CO2 (R03269, EC 4.1.1.36). Catalysed by phosphopantothenoylcysteine decarboxylase / phosphopantothenate---cysteine ligase: V429_00895.
4. Pantetheine 4'-phosphate => Dephospho-CoA. ATP + Pantetheine 4'-phosphate <=> Diphosphate + Dephospho-CoA (R03035, EC 2.7.7.3). Catalysed by pantetheine-phosphate adenylyltransferase: V429_00930.
5. Dephospho-CoA => CoA. ATP + Dephospho-CoA <=> ADP + CoA (R00130, EC 2.7.1.24). Catalysed by dephospho-CoA kinase: coaE (V429_21420).

## Reaction sequence 14
1. Pimeloyl-[acyl-carrier protein] => 8-Amino-7-oxononanoate. Pimeloyl-[acyl-carrier protein] + L-Alanine <=> 8-Amino-7-oxononanoate + Acyl-carrier protein + CO2 (R10124, EC 2.3.1.47). Catalysed by 8-amino-7-oxononanoate synthase: V429_08515.
2. New starting compound: Pimeloyl-CoA => 8-Amino-7-oxononanoate. Pimeloyl-CoA + L-Alanine <=> 8-Amino-7-oxononanoate + CoA + CO2 (R03210, EC 2.3.1.47). Catalysed by 8-amino-7-oxononanoate synthase: V429_08515.
3. 8-Amino-7-oxononanoate => 7,8-Diaminononanoate. S-Adenosyl-L-methionine + 8-Amino-7-oxononanoate <=> S-Adenosyl-4-methylthio-2-oxobutanoate + 7,8-Diaminononanoate (R03231, EC 2.6.1.62). Catalysed by adenosylmethionine---8-amino-7-oxononanoate aminotransferase: V429_08505.
4. 7,8-Diaminononanoate => Dethiobiotin. ATP + 7,8-Diaminononanoate + CO2 <=> ADP + Orthophosphate + Dethiobiotin (R03182, EC 6.3.3.3). Catalysed by dethiobiotin synthetase: bioD (V429_08525).
5. Dethiobiotin => Biotin. Dethiobiotin + Sulfur donor + 2 S-Adenosyl-L-methionine + 2 e- + 2 H+ <=> Biotin + 2 L-Methionine + 2 5'-Deoxyadenosine (R01078, EC 2.8.1.6). Catalysed by biotin synthase: V429_08510.

## Reaction sequence 15
1. GTP => (8S)-3',8-Cyclo-7,8-dihydroguanosine 5'-triphosphate. GTP + S-Adenosyl-L-methionine + Reduced acceptor <=> (8S)-3',8-Cyclo-7,8-dihydroguanosine 5'-triphosphate + 5'-Deoxyadenosine + L-Methionine + Acceptor (R09394, EC 4.1.99.22). Catalysed by GTP 3',8-cyclase: moaA (V429_08990).
2. (8S)-3',8-Cyclo-7,8-dihydroguanosine 5'-triphosphate => Precursor Z. (8S)-3',8-Cyclo-7,8-dihydroguanosine 5'-triphosphate + H2O <=> Precursor Z + Diphosphate (R11372, EC 4.6.1.17). Catalysed by cyclic pyranopterin monophosphate synthase: moaC (V429_09040).
3. Precursor Z => Molybdopterin. Precursor Z + 2 Thiocarboxy-[sulfur-carrier protein] <=> Molybdopterin + 2 Sulfur-carrier protein (R09395, EC 2.8.1.12). Catalysed by molybdopterin synthase catalytic subunit: V429_09050.
4. Molybdopterin => Adenylated molybdopterin. ATP + Molybdopterin <=> Diphosphate + Adenylated molybdopterin (R09726, EC 2.7.7.75). Catalysed by molybdopterin adenylyltransferase: V429_18745.
5. Adenylated molybdopterin => Molybdoenzyme molybdenum cofactor. Adenylated molybdopterin + Molybdate <=> Molybdoenzyme molybdenum cofactor + AMP + H2O (R09735, EC 2.10.1.1). Catalysed by molybdopterin molybdotransferase: V429_09080, V429_17200.

## Reaction sequence 16
1. IMP => N6-(1,2-Dicarboxyethyl)-AMP. GTP + IMP + L-Aspartate <=> GDP + Orthophosphate + N6-(1,2-Dicarboxyethyl)-AMP (R01135, EC 6.3.4.4). Catalysed by adenylosuccinate synthase: V429_17380.
2. N6-(1,2-Dicarboxyethyl)-AMP => AMP. N6-(1,2-Dicarboxyethyl)-AMP <=> Fumarate + AMP (R01083, EC 4.3.2.2). Catalysed by adenylosuccinate lyase: V429_07875.
3. AMP => ADP. ATP + AMP <=> 2 ADP (R00127, EC 2.7.4.3). Catalysed by adenylate kinase: V429_13685.
4. ADP => ATP. ATP + NDP <=> ADP + Nucleoside triphosphate (R00331, EC 2.7.4.6). Catalysed by nucleoside-diphosphate kinase: V429_09945.

## Reaction sequence 17
1. Tetrahydrofolate => 5,10-Methylenetetrahydrofolate. 5,10-Methylenetetrahydrofolate + Glycine + H2O <=> Tetrahydrofolate + L-Serine (R00945, EC 2.1.2.1). Catalysed by glycine hydroxymethyltransferase: glyA (V429_18520).
2. 5,10-Methylenetetrahydrofolate <=> 5,10-Methenyltetrahydrofolate. 5,10-Methylenetetrahydrofolate + NADP+ <=> 5,10-Methenyltetrahydrofolate + NADPH (R01220, EC 1.5.1.5). Catalysed by methylenetetrahydrofolate dehydrogenase (NADP+) / methenyltetrahydrofolate cyclohydrolase: V429_10340.
3. 5,10-Methenyltetrahydrofolate <=> 10-Formyltetrahydrofolate. 5,10-Methenyltetrahydrofolate + H2O <=> 10-Formyltetrahydrofolate + H+ (R01655, EC 3.5.4.9). Catalysed by methylenetetrahydrofolate dehydrogenase (NADP+) / methenyltetrahydrofolate cyclohydrolase: V429_10340.
4. 10-Formyltetrahydrofolate => Tetrahydrofolate. Tetrahydrofolate + Formate + ATP <=> ADP + Orthophosphate + 10-Formyltetrahydrofolate (R00943, EC 6.3.4.3). Catalysed by formate--tetrahydrofolate ligase: V429_09095.

## Reaction sequence 18
1. Octanoyl-[acp] => [Lipoyl-carrier protein E2]-N6-octanoyl-L-lysine. Octanoyl-[acp] + Lipoyl-carrier protein E2 <=> [Lipoyl-carrier protein E2]-N6-octanoyl-L-lysine + Acyl-carrier protein (R12427, EC 2.3.1.181). Catalysed by lipoyl(octanoyl) transferase: V429_18140.
2. [Lipoyl-carrier protein E2]-N6-octanoyl-L-lysine => Enzyme N6-(dihydrolipoyl)lysine. [Lipoyl-carrier protein E2]-N6-octanoyl-L-lysine + [Fe-S] cluster scaffold protein carrying a [4Fe-4S]2+ cluster + 2 S-Adenosyl-L-methionine + 2 Reduced [2Fe-2S] ferredoxin + 8 H+ <=> Enzyme N6-(dihydrolipoyl)lysine + [Fe-S] cluster scaffold protein + 2 Hydrogen sulfide + 4 Fe2+ + 2 L-Methionine + 2 5'-Deoxyadenosine + 2 Oxidized [2Fe-2S] ferredoxin (R12423, EC 2.8.1.8). Catalysed by lipoyl synthase: V429_18150.
3. From the substrate of step 1: Octanoyl-[acp] => [Glycine cleavage system H]-N6-octanoyl-L-lysine. Octanoyl-[acp] + Glycine cleavage system H <=> [Glycine cleavage system H]-N6-octanoyl-L-lysine + Acyl-carrier protein (R12428, EC 2.3.1.181). Catalysed by lipoyl(octanoyl) transferase: V429_18140.
4. [Glycine cleavage system H]-N6-octanoyl-L-lysine => Dihydrolipoylprotein. [Glycine cleavage system H]-N6-octanoyl-L-lysine + [Fe-S] cluster scaffold protein carrying a [4Fe-4S]2+ cluster + 2 S-Adenosyl-L-methionine + 2 Reduced [2Fe-2S] ferredoxin + 8 H+ <=> Dihydrolipoylprotein + [Fe-S] cluster scaffold protein + 2 Hydrogen sulfide + 4 Fe2+ + 2 L-Methionine + 2 5'-Deoxyadenosine + 2 Oxidized [2Fe-2S] ferredoxin (R12424, EC 2.8.1.8). Catalysed by lipoyl synthase: V429_18150.

## Reaction sequence 19
1. L-Glutamate => gamma-L-Glutamyl-L-cysteine. ATP + L-Glutamate + L-Cysteine <=> ADP + Orthophosphate + gamma-L-Glutamyl-L-cysteine (R00894, EC 6.3.2.2). Catalysed by glutamate---cysteine ligase: V429_03845.
2. gamma-L-Glutamyl-L-cysteine => Glutathione. ATP + gamma-L-Glutamyl-L-cysteine + Glycine <=> ADP + Orthophosphate + Glutathione (R00497, EC 6.3.2.3). Catalysed by glutathione synthase: V429_17485.

## Reaction sequence 20 (genes listed for only part of it)
1. Malonyl-[acyl-carrier protein] => Malonyl-[acp] methyl ester. S-Adenosyl-L-methionine + Malonyl-[acyl-carrier protein] <=> S-Adenosyl-L-homocysteine + Malonyl-[acp] methyl ester (R09543, EC 2.1.1.197). Catalysed by malonyl-CoA O-methyltransferase: V429_08520.
2. Malonyl-[acp] methyl ester => 3-Ketoglutaryl-[acp] methyl ester. Malonyl-[acp] methyl ester + Malonyl-[acyl-carrier protein] <=> 3-Ketoglutaryl-[acp] methyl ester + CO2 + Acyl-carrier protein (R10115, EC 2.3.1.179, 2.3.1.41). Catalysed by 3-oxoacyl-[acyl-carrier-protein] synthase I: V429_10675, V429_18770; 3-oxoacyl-[acyl-carrier-protein] synthase II: V429_12035, V429_18755.
3. 3-Ketoglutaryl-[acp] methyl ester => 3-Hydroxyglutaryl-[acp] methyl ester. 3-Ketoglutaryl-[acp] methyl ester + NADPH + H+ <=> 3-Hydroxyglutaryl-[acp] methyl ester + NADP+ (R10116, EC 1.1.1.100). Catalysed by 3-oxoacyl-[acyl-carrier protein] reductase: fabG (V429_12045), fabG (V429_13115), fabG (V429_18760).
4. 3-Hydroxyglutaryl-[acp] methyl ester => Enoylglutaryl-[acp] methyl ester. 3-Hydroxyglutaryl-[acp] methyl ester <=> Enoylglutaryl-[acp] methyl ester + H2O (R10117, EC 4.2.1.59). Catalysed by 3-hydroxyacyl-[acyl-carrier-protein] dehydratase: V429_06530.
5. Enoylglutaryl-[acp] methyl ester => Glutaryl-[acp] methyl ester. Reaction R10118. No gene is listed for this step.
6. Glutaryl-[acp] methyl ester => 3-Ketopimeloyl-[acp] methyl ester. Glutaryl-[acp] methyl ester + Malonyl-[acyl-carrier protein] <=> 3-Ketopimeloyl-[acp] methyl ester + CO2 + Acyl-carrier protein (R10119, EC 2.3.1.179, 2.3.1.41). Catalysed by 3-oxoacyl-[acyl-carrier-protein] synthase I: V429_10675, V429_18770; 3-oxoacyl-[acyl-carrier-protein] synthase II: V429_12035, V429_18755.
7. 3-Ketopimeloyl-[acp] methyl ester => 3-Hydroxypimeloyl-[acp] methyl ester. 3-Ketopimeloyl-[acp] methyl ester + NADPH + H+ <=> 3-Hydroxypimeloyl-[acp] methyl ester + NADP+ (R10120, EC 1.1.1.100). Catalysed by 3-oxoacyl-[acyl-carrier protein] reductase: fabG.
8. 3-Hydroxypimeloyl-[acp] methyl ester => Enoylpimeloyl-[acp] methyl ester. 3-Hydroxypimeloyl-[acp] methyl ester <=> Enoylpimeloyl-[acp] methyl ester + H2O (R10121, EC 4.2.1.59). Catalysed by 3-hydroxyacyl-[acyl-carrier-protein] dehydratase: V429_06530.
9. Enoylpimeloyl-[acp] methyl ester => Pimeloyl-[acyl-carrier protein] methyl ester. Reaction R10122. No gene is listed for this step.
10. Pimeloyl-[acyl-carrier protein] methyl ester => Pimeloyl-[acyl-carrier protein]. Pimeloyl-[acyl-carrier protein] methyl ester + H2O <=> Pimeloyl-[acyl-carrier protein] + Methanol (R09725, EC 3.1.1.85). Catalysed by pimeloyl-[acyl-carrier protein] methyl ester esterase: V429_01585.

## Reaction sequence 21 (genes listed for only part of it)
1. L-Valine <=> 3-Methyl-2-oxobutanoic acid. L-Valine + 2-Oxoglutarate <=> 3-Methyl-2-oxobutanoic acid + L-Glutamate (R01214, EC 2.6.1.42). Catalysed by branched-chain amino acid aminotransferase: V429_22920.
2. 3-Methyl-2-oxobutanoic acid => 2-Dehydropantoate. 5,10-Methylenetetrahydrofolate + 3-Methyl-2-oxobutanoic acid + H2O <=> Tetrahydrofolate + 2-Dehydropantoate (R01226, EC 2.1.2.11). Catalysed by 3-methyl-2-oxobutanoate hydroxymethyltransferase: panB (V429_19500).
3. 2-Dehydropantoate => (R)-Pantoate. (R)-Pantoate + NADP+ <=> 2-Dehydropantoate + NADPH + H+ (R02472, EC 1.1.1.169). Catalysed by 2-dehydropantoate 2-reductase: V429_06235.
4. New starting compound: L-Aspartate => beta-Alanine. Reaction R00489. No gene is listed for this step.
5. (R)-Pantoate + beta-Alanine => Pantothenate. ATP + (R)-Pantoate + beta-Alanine <=> AMP + Diphosphate + Pantothenate (R02473, EC 6.3.2.1). Catalysed by pantoate--beta-alanine ligase: panC (V429_19505).

## Further reactions
Cob(II)yrinate a,c diamide => Adenosyl cobyrinate a,c diamide. 2 ATP + 2 Cob(II)yrinate a,c diamide + [Reduced NADPH---hemoprotein reductase] <=> 2 Triphosphate + 2 Adenosyl cobyrinate a,c diamide + [Oxidized NADPH---hemoprotein reductase] (R12184, EC 2.5.1.17). Catalysed by cob(I)alamin adenosyltransferase: V429_10260, V429_22850.
Adenosyl cobyrinate hexaamide => Adenosyl cobinamide. ATP + Adenosyl cobyrinate hexaamide + (R)-1-Aminopropan-2-ol <=> ADP + Orthophosphate + Adenosyl cobinamide (R07302, EC 6.3.1.10). Catalysed by adenosylcobinamide-phosphate synthase: V429_09715.
Adenosyl cobyrinate hexaamide => Adenosyl cobinamide phosphate. Adenosyl cobyrinate hexaamide + D-1-Aminopropan-2-ol O-phosphate + ATP <=> Adenosyl cobinamide phosphate + ADP + Orthophosphate (R06529, EC 6.3.1.10). Catalysed by adenosylcobinamide-phosphate synthase: V429_09715.
Coproporphyrin III => Fe-coproporphyrin III. Fe-coproporphyrin III + 2 H+ <=> Coproporphyrin III + Fe2+ (R11329, EC 4.99.1.9). Catalysed by protoporphyrin/coproporphyrin ferrochelatase: V429_13680.
D-Fructose 6-phosphate => D-Mannose 6-phosphate. D-Mannose 6-phosphate <=> D-Fructose 6-phosphate (R00772, EC 5.3.1.8). Catalysed by mannose-6-phosphate isomerase: V429_07985.
D-Glucose 1-phosphate => UDP-glucose. UTP + D-Glucose 1-phosphate <=> Diphosphate + UDP-glucose (R00289, EC 2.7.7.9). Catalysed by UTP--glucose-1-phosphate uridylyltransferase: V429_19305.
UDP-glucose => UDP-glucuronate. UDP-glucose + H2O + 2 NAD+ <=> UDP-glucuronate + 2 NADH + 2 H+ (R00286, EC 1.1.1.22). Catalysed by UDPglucose 6-dehydrogenase: V429_05530.
Thiamin monophosphate => Thiamine. Thiamin monophosphate + H2O <=> Thiamine + Orthophosphate (R02135, EC 3.1.3.1). Catalysed by alkaline phosphatase: V429_15605, V429_15610.
8-Amino-7-(carboxyamino)nonanoate => Dethiobiotin. 8-Amino-7-(carboxyamino)nonanoate + ATP <=> Dethiobiotin + ADP + Orthophosphate (R12934, EC 6.3.3.3). Catalysed by dethiobiotin synthetase: bioD.
Dihydrolipoylprotein => Enzyme N6-(dihydrolipoyl)lysine. Dihydrolipoylprotein + Lipoyl-carrier protein E2 <=> Glycine cleavage system H + Enzyme N6-(dihydrolipoyl)lysine (R12432, EC 2.3.1.204). Catalysed by lipoyl-[GcvH]:protein N-lipoyltransferase: V429_06940.
Chorismate => 4-Amino-4-deoxychorismate. Chorismate + L-Glutamine <=> 4-Amino-4-deoxychorismate + L-Glutamate (R01716, EC 2.6.1.85). Catalysed by para-aminobenzoate synthetase component II: V429_17745; para-aminobenzoate synthetase component I: pabB (V429_11095).
4-Amino-4-deoxychorismate => 4-Aminobenzoate. 4-Amino-4-deoxychorismate <=> 4-Aminobenzoate + Pyruvate (R05553, EC 4.1.3.38). Catalysed by 4-amino-4-deoxychorismate lyase: V429_12030.
Heme => Heme O. Heme + H2O + trans,trans-Farnesyl diphosphate <=> Heme O + Diphosphate (R07411, EC 2.5.1.141). Catalysed by heme o synthase: V429_16465.
GTP => 7,8-Dihydroneopterin 3'-triphosphate. GTP + H2O <=> 7,8-Dihydroneopterin 3'-triphosphate + Formate (R00424, EC 3.5.4.16). Catalysed by GTP cyclohydrolase IA: folE.
4-Methyl-5-(2-phosphooxyethyl)thiazole + 4-Amino-5-hydroxymethyl-2-methylpyrimidine diphosphate => Thiamin monophosphate. 4-Amino-5-hydroxymethyl-2-methylpyrimidine diphosphate + 4-Methyl-5-(2-phosphooxyethyl)thiazole <=> Diphosphate + Thiamin monophosphate (R03223, EC 2.5.1.3). Catalysed by hydroxymethylpyrimidine kinase / phosphomethylpyrimidine kinase / thiamine-phosphate diphosphorylase: V429_02415.
NAD+ => NADP+. ATP + NAD+ <=> ADP + NADP+ (R00104, EC 2.7.1.23). Catalysed by NAD+ kinase: ppnK (V429_16680).
6-Hydroxymethyl-7,8-dihydropterin diphosphate => N-[(7,8-Dihydropterin-6-yl)methyl]-4-(beta-D-ribofuranosyl)aniline 5'-phosphate. 6-Hydroxymethyl-7,8-dihydropterin diphosphate + 4-(beta-D-Ribofuranosyl)aniline 5'-phosphate <=> N-[(7,8-Dihydropterin-6-yl)methyl]-4-(beta-D-ribofuranosyl)aniline 5'-phosphate + Diphosphate (R10339, EC 2.5.1.105). Catalysed by 7,8-dihydropterin-6-yl-methyl-4-(beta-D-ribofuranosyl)aminobenzene 5'-phosphate synthase: V429_22430.
Dihydrofolate <=> Folate. Dihydrofolate + NAD+ <=> Folate + NADH + H+ (R02235, EC 1.5.1.3). Catalysed by dihydrofolate reductase: V429_18725.
Folate => Tetrahydrofolate. Tetrahydrofolate + 2 NAD+ <=> Folate + 2 NADH + 2 H+ (R00937, EC 1.5.1.3). Catalysed by dihydrofolate reductase: V429_18725.
Tetrahydrofolate <=> THF-L-glutamate. ATP + Tetrahydrofolate + L-Glutamate <=> ADP + Orthophosphate + THF-L-glutamate (R00942, EC 6.3.2.17). Catalysed by dihydrofolate synthase / folylpolyglutamate synthase: V429_14710.
Folate => Tetrahydrofolate. Tetrahydrofolate + 2 NADP+ <=> Folate + 2 NADPH + 2 H+ (R00940, EC 1.5.1.3). Catalysed by dihydrofolate reductase: V429_18725.
Dihydrofolate <=> Folate. Dihydrofolate + NADP+ <=> Folate + NADPH + H+ (R02236, EC 1.5.1.3). Catalysed by dihydrofolate reductase: V429_18725.
UDP-glucuronate <=> UDP-D-galacturonate (R01385, EC 5.1.3.6). Catalysed by UDP-glucuronate 4-epimerase: V429_05375.
4-Amino-5-hydroxymethyl-2-methylpyrimidine => 4-Amino-2-methyl-5-(phosphooxymethyl)pyrimidine. ATP + 4-Amino-5-hydroxymethyl-2-methylpyrimidine <=> ADP + 4-Amino-2-methyl-5-(phosphooxymethyl)pyrimidine (R03471, EC 2.7.1.49). Catalysed by hydroxymethylpyrimidine kinase / phosphomethylpyrimidine kinase / thiamine-phosphate diphosphorylase: V429_02415.
Enzyme N6-(dihydrolipoyl)lysine <=> Enzyme N6-(lipoyl)lysine. Enzyme N6-(dihydrolipoyl)lysine + NAD+ <=> Enzyme N6-(lipoyl)lysine + NADH + H+ (R07618, EC 1.8.1.4). Catalysed by dihydrolipoyl dehydrogenase: V429_21365.
Pyridoxal <=> Pyridoxal phosphate. ATP + Pyridoxal <=> ADP + Pyridoxal phosphate (R00174, EC 2.7.1.35). Catalysed by pyridoxine kinase: V429_06575, V429_11210.
L-Methionine => S-Adenosyl-L-methionine. Orthophosphate + Diphosphate + S-Adenosyl-L-methionine <=> ATP + L-Methionine + H2O (R00177, EC 2.5.1.6). Catalysed by S-adenosylmethionine synthetase: V429_17465.
Nicotinamide => Nicotinate. Nicotinamide + H2O <=> Nicotinate + Ammonia (R01268, EC 3.5.1.19). Catalysed by nicotinamidase/pyrazinamidase: V429_22960.
Nicotinate => Nicotinate D-ribonucleotide. Nicotinate D-ribonucleotide + Diphosphate + ADP + Orthophosphate <=> Nicotinate + 5-Phospho-alpha-D-ribose 1-diphosphate + ATP + H2O + H+ (R01724, EC 6.3.4.21). Catalysed by nicotinate phosphoribosyltransferase: V429_22965.
Cob(I)alamin => Cobamide coenzyme. ATP + Cob(I)alamin <=> Triphosphate + Cobamide coenzyme (R01492, EC 2.5.1.17). Catalysed by cob(I)alamin adenosyltransferase: V429_10260, V429_22850.
Pyridoxine <=> Pyridoxine phosphate. ATP + Pyridoxine <=> ADP + Pyridoxine phosphate (R01909, EC 2.7.1.35). Catalysed by pyridoxine kinase: V429_06575, V429_11210.
3-(4-Hydroxyphenyl)pyruvate => Homogentisate. 3-(4-Hydroxyphenyl)pyruvate + Oxygen <=> Homogentisate + CO2 (R02521, EC 1.13.11.27). Catalysed by 4-hydroxyphenylpyruvate dioxygenase: V429_14630.
L-Cysteine => [Enzyme]-S-sulfanylcysteine. [Enzyme]-cysteine + L-Cysteine <=> [Enzyme]-S-sulfanylcysteine + L-Alanine (R07460, EC 2.8.1.7). Catalysed by cysteine desulfurase: V429_09905.
Octanoic acid => [Lipoyl-carrier protein E2]-N6-octanoyl-L-lysine. ATP + Octanoic acid + Lipoyl-carrier protein E2 <=> [Lipoyl-carrier protein E2]-N6-octanoyl-L-lysine + AMP + Diphosphate (R12429, EC 6.3.1.20). Catalysed by lipoate---protein ligase: lplA (V429_16590).
7,8-Dihydrobiopterin => Tetrahydrobiopterin. Tetrahydrobiopterin + NADP+ <=> 7,8-Dihydrobiopterin + NADPH + H+ (R11765, EC 1.5.1.3). Catalysed by dihydrofolate reductase: V429_18725.
THF-polyglutamate <=> THF-polyglutamate. ATP + THF-polyglutamate(n) + L-Glutamate <=> ADP + Orthophosphate + THF-polyglutamate(n+1) (R04241, EC 6.3.2.17). Catalysed by dihydrofolate synthase / folylpolyglutamate synthase: V429_14710.

## Other genes on the map
V429_09885: lipid carrier protein [K24843]

Name of this pathway: Biosynthesis of cofactors - Aeromonas hydrophila pc104A
KEGG pathway ahp01240

## Modules complete in this genome
Riboflavin biosynthesis, plants and bacteria, GTP => riboflavin/FMN/FAD (M00125)
Tetrahydrofolate biosynthesis, GTP => THF (M00126)
Thiamine biosynthesis, prokaryotes, AIR (+ DXP/tyrosine) => TMP/TPP (M00127)
Adenine ribonucleotide biosynthesis, IMP => ADP,ATP (M00049)
De novo pyrimidine biosynthesis, glutamine (+ PRPP) => UMP (M00051)
Pyrimidine ribonucleotide biosynthesis, UMP => UDP/UTP,CDP/CTP (M00052)
C1-unit interconversion, prokaryotes (M00140)
NAD biosynthesis, aspartate => quinolinate => NAD (M00115)
Menaquinone biosynthesis, chorismate (+ polyprenyl-PP) => menaquinol (M00116)
Ubiquinone biosynthesis, prokaryotes, chorismate (+ polyprenyl-PP) => ubiquinol (M00117)
Glutathione biosynthesis, glutamate => glutathione (M00118)
Coenzyme A biosynthesis, pantothenate => CoA (M00120)
Heme biosynthesis, plants and bacteria, glutamate => heme (M00121)
Biotin biosynthesis, pimeloyl-ACP/CoA => biotin (M00123)
Pyridoxal phosphate biosynthesis, erythrose-4P => pyridoxal-P (M00124)
Siroheme biosynthesis, glutamyl-tRNA => siroheme (M00846)
Lipoic acid biosynthesis, plants and bacteria, octanoyl-ACP => dihydrolipoyl-E2/H (M00881)
Molybdenum cofactor biosynthesis, GTP => molybdenum cofactor (M00880)
Ubiquinone biosynthesis, O2-independent, prokaryotes, chorismate (+ polyprenyl-PP) => ubiquinol (M00989)
